Model Exported from COBRA Toolbox (emilpaulitz/PCM): MetaCyc:jasmonic acid biosynthesis
Organism: an organism or community that the file does not name
4 reactions and 4 genes.

1. 13-lipoperoxidase, EC 1.13.11.12
   O2, oxygen [chloroplast] + [FA0101] FA 18:3(9Z,12Z,15Z) [chloroplastMembrane] → [FA0200] FA 18:3;O2 [(9Z,11E,15Z)-(13S)-Hydroperoxyoctadeca-9,11,15-trienoate] [chloroplastMembrane]
   Genes: HHK36_029461

2. Allene oxide synthase, EC 4.2.1.92
   [FA0200] FA 18:3;O2 [(9Z,11E,15Z)-(13S)-Hydroperoxyoctadeca-9,11,15-trienoate] [chloroplastMembrane] → H2O, water [chloroplast] + [FA0200] FA 18:4;O [(9Z)-(13S)-12,13-Epoxyoctadeca-9,11,15-trienoate] [chloroplastMembrane]
   Genes: HHK36_030854

3. Allene oxide cyclase, EC 5.3.99.6
   [FA0200] FA 18:4;O [(9Z)-(13S)-12,13-Epoxyoctadeca-9,11,15-trienoate] → [FA0201] FA 18:4;O [(15Z)-12-Oxophyto-10,15-dienoate]  (chloroplastMembrane)
   Genes: HHK36_015023

4. (9S,13S)-10,11-dihydro-12-oxo-15-phytoenoate:NADP+ 4-oxidoreductasee, EC 1.3.1.42
   NADP+ + (9S,13S,15Z)-12-Oxo-10,11-dihydrophyto-15-enoate ⇌ NADPH + H+, proton + (9S,13S,15Z)-12-Oxophyto-10,15-dienoate  (chloroplast)
   Genes: HHK36_004490

Genes: HHK36_030854, HHK36_015023, HHK36_029461, HHK36_004490